Path2Models BMID000000142626: One carbon pool by folate
Organism: Yersinia enterocolitica subsp. palearctica serotype O:3 (strain DSM 13030 / CIP 106945 / Y11)
26 reactions and 16 genes.
The model assigns no subsystems; reactions are grouped by the KEGG pathway of their KEGG reaction, so a group may be only a fragment of its pathway. Arrows are two-way because the pipeline did not curate directions.

- (6R)-5,10-methylenetetrahydrofolate + dUMP ⇌ dTMP + dihydrofolate(2-) in the intracellular. 5,10-Methylenetetrahydrofolate:dUMP C-methyltransferase (EC 2.1.1.45), encoded by thyA.
- H(+) + NADH(2-) + dihydrofolate(2-) ⇌ (6S)-5,6,7,8-tetrahydrofolate + NAD(+) in the intracellular. 5,6,7,8-tetrahydrofolate:NAD+ oxidoreductase (EC 1.5.1.3), encoded by folA.
- H(+) + NADH(2-) + folate ⇌ dihydrofolate(2-) + NAD(+) in the intracellular. dihydrofolate:NAD+ oxidoreductase (EC 1.5.1.3), encoded by folA.
- H(+) + dihydrofolate(2-) + NADPH ⇌ NADP(+) + (6S)-5,6,7,8-tetrahydrofolate in the intracellular. 5,6,7,8-tetrahydrofolate:NADP+ oxidoreductase (EC 1.5.1.3), encoded by folA.
- H(+) + NADPH + folate ⇌ dihydrofolate(2-) + NADP(+) in the intracellular. dihydrofolate:NADP+ oxidoreductase (EC 1.5.1.3), encoded by folA.
- H(+) + (6R)-5,10-methylenetetrahydrofolate + NADPH ⇌ 5-methyltetrahydrofolate(2-) + NADP(+) in the intracellular. 5-methyltetrahydrofolate:NADP+ oxidoreductase (EC 1.5.1.20, 1.7.99.5), encoded by metF.
- L-methionine zwitterion + (6S)-5,6,7,8-tetrahydrofolate ⇌ homocysteine zwitterion + 5-methyltetrahydrofolate(2-) in the intracellular. 5-Methyltetrahydrofolate:L-homocysteine S-methyltransferase (EC 2.1.1.13, 2.1.1.14), encoded by metH or metE.
- H(+) + NADH(2-) + (6R)-5,10-methylenetetrahydrofolate ⇌ 5-methyltetrahydrofolate(2-) + NAD(+) in the intracellular. 5-methyltetrahydrofolate:NAD+ oxidoreductase (EC 1.5.1.20), encoded by metF.
- 2 H(+) + 2 reduced ferredoxin + (6R)-5,10-methylenetetrahydrofolate ⇌ 2 oxidized ferredoxin + 5-methyltetrahydrofolate(2-) in the intracellular. 5-methyltetrahydrofolate:ferredoxin oxidoreductase (EC 1.5.7.1), encoded by metF.
- 2 H(+) + 2 NADH(2-) + folate ⇌ (6S)-5,6,7,8-tetrahydrofolate + 2 NAD(+) in the intracellular. 5,6,7,8-tetrahydrofolate:NAD+ oxidoreductase (EC 1.5.1.3), encoded by folA.
- (6R)-5,10-methylenetetrahydrofolate + NAD(+) ⇌ NADH(2-) + (6R)-5,10-methenyltetrahydrofolate in the intracellular. 5,10-methylenetetrahydrofolate:NAD+ oxidoreductase (EC 1.5.1.15, 1.5.1.5), encoded by folD.
- H2O + N(1)-(5-phospho-D-ribosyl)glycinamide(1-) + (6R)-5,10-methenyltetrahydrofolate ⇌ 2 H(+) + N(2)-formyl-N(1)-(5-phospho-D-ribosyl)glycinamide(2-) + (6S)-5,6,7,8-tetrahydrofolate in the intracellular. R04326 (EC 2.1.2.2), encoded by purT or purN.
- H(+) + N(2)-formyl-N(1)-(5-phospho-D-ribosyl)glycinamide(2-) + (6S)-5,6,7,8-tetrahydrofolate ⇌ 10-formyltetrahydrofolate(2-) + N(1)-(5-phospho-D-ribosyl)glycinamide(1-) in the intracellular. 10-Formyltetrahydrofolate:5'-phosphoribosylglycinamide formyltransferase (EC 2.1.2.2), encoded by purT or purN or Y11_RS04730 or purH.
- 10-formyltetrahydrofolate(2-) + 5-amino-1-(5-phospho-D-ribosyl)imidazole-4-carboxamide(2-) ⇌ 5-formamido-1-(5-phospho-D-ribosyl)imidazole-4-carboxamide(2-) + (6S)-5,6,7,8-tetrahydrofolate in the intracellular. 10-Formyltetrahydrofolate:5'-phosphoribosyl-5-amino-4-imidazolecarboxamide formyltransferase (EC 2.1.2.3), encoded by purH or purT or Y11_RS04730 or purN.
- (6R)-5,10-methylenetetrahydrofolate + H2O + glycine ⇌ L-serine + (6S)-5,6,7,8-tetrahydrofolate in the intracellular. 5,10-Methylenetetrahydrofolate:glycine hydroxymethyltransferase (EC 2.1.2.1), encoded by glyA or gcvT.
- NH4(+) + dihydrolipoylprotein + (6R)-5,10-methylenetetrahydrofolate ⇌ (6S)-5,6,7,8-tetrahydrofolate + S(8)-aminomethyldihydrolipoylprotein in the intracellular. S-aminomethyldihydrolipoylprotein:(6S)-tetrahydrofolate aminomethyltransferase (ammonia-forming) (EC 2.1.2.10), encoded by gcvT or glyA.
- H2O + 10-formyltetrahydrofolate(2-) ⇌ H(+) + formate + (6S)-5,6,7,8-tetrahydrofolate in the intracellular. 10-Formyltetrahydrofolate amidohydrolase (EC 3.5.1.10), encoded by purU.
- ATP + formate + (6S)-5,6,7,8-tetrahydrofolate ⇌ 10-formyltetrahydrofolate(2-) + ADP + phosphate in the intracellular. Formate:tetrahydrofolate ligase (ADP-forming) (EC 3.5.4.9, 6.3.4.3), encoded by Y11_RS04730 or purT or purH or purN.
- H2O + (6R)-5,10-methenyltetrahydrofolate ⇌ H(+) + 10-formyltetrahydrofolate(2-) in the intracellular. 5,10-Methenyltetrahydrofolate 5-hydrolase (decyclizing) (EC 3.5.4.9, 6.3.4.3), encoded by folD.
- (6S)-5,6,7,8-tetrahydrofolate + N-formylmethionyl-tRNA(fMet) ⇌ 10-formyltetrahydrofolate(2-) + Met-tRNA(Met) in the intracellular. 10-Formyltetrahydrofolate:L-methionyl-tRNA N-formyltransferase (EC 2.1.2.9), encoded by fmt.
- 2 H(+) + 2 NADPH + folate ⇌ 2 NADP(+) + (6S)-5,6,7,8-tetrahydrofolate in the intracellular. 5,6,7,8-tetrahydrofolate:NADP+ oxidoreductase (EC 1.5.1.3), encoded by folA.
- (6R)-5,10-methylenetetrahydrofolate + NADP(+) ⇌ (6R)-5,10-methenyltetrahydrofolate + NADPH in the intracellular. 5,10-methylenetetrahydrofolate:NADP+ oxidoreductase (EC 1.5.1.5), encoded by folD.
- H(+) + ATP + 5-Formyltetrahydrofolate ⇌ H(+) + (6R)-5,10-methenyltetrahydrofolate + ADP + phosphate in the intracellular. 5-Formyltetrahydrofolate cyclo-ligase (ADP-forming) (EC 6.3.3.2), encoded by Y11_RS18935.
- H2O + (6R)-5,10-methenyltetrahydrofolate ⇌ H(+) + 5-Formyltetrahydrofolate in the intracellular. S-Aminomethyldihydrolipoylprotein:(6S)-tetrahydrofolate aminomethyltransferase (ammonia-forming) (EC 2.1.2.10), encoded by gcvT.
- L-glutamate + 5-formimidoyltetrahydrofolate(2-) ⇌ N-formimidoyl-L-glutamate(1-) + (6S)-5,6,7,8-tetrahydrofolate in the intracellular. 5-Formiminotetrahydrofolate:L-glutamate N-formiminotransferase (EC 2.1.2.5, 4.3.1.4), encoded by hutG.
- D-alanine zwitterion + (6R)-5,10-methylenetetrahydrofolate + H2O ⇌ 2-methylserine zwitterion + (6S)-5,6,7,8-tetrahydrofolate in the intracellular. 5,10-Methylenetetrahydrofolate:D-alanine 2-hydroxymethyltransferase (EC 2.1.2.7), encoded by gcvT or glyA.